Model Exported from COBRA Toolbox (emilpaulitz/PCM): MetaCyc:phylloquinol biosynthesis
Organism: an organism or community that the file does not name
3 reactions and 1 gene.

1. phytyl-diphosphate:2-carboxy-1,4-naphthoquinone phytyltransferase, EC 2.5.1.130
   [PR010401] Phytyl_diphosphate + 2-Carboxy-1,4-naphthoquinone => CO2, carbon dioxide + Diphosphate, Pyrophosphate + 2-Phytyl-1,4-naphthoquinone  (chloroplast)
   Note: Evidence and GPR from Uniprot or BRENDA

2. NADPH:demethylphylloquinone oxidoreductase, EC 1.6.5.12
   Nicotinamide adenine dinucleotide phosphate - reduced + H+, proton + 2-Phytyl-1,4-naphthoquinone <=> Nicotinamide adenine dinucleotide phosphate + Demethylphylloquinol  (chloroplast)

3. S-adenosyl-L-methionine:2-phytyl-1,4-naphthoquinol C-methyltransferase, EC 2.1.1.329
   S-Adenosylmethionine + Demethylphylloquinol <=> Adenosylhomocysteine + H+, proton + Phylloquinol  (chloroplast)
   Genes: LOC9270356